1338_or_mb1_mdr_rdr_dp_mb2_lib_bz_fix (JorgeAEP/JorgeEspejel_MasterThesis): Membrane Lipid Metabolism
Organism: an organism or community that the file does not name
41 reactions and 19 genes.
The model file names no subsystems; reactions are grouped by the subsystem or pathway that their identifiers have in BiGG, VMH, KEGG or MetaCyc, so a group may be only a fragment of its pathway.

1. Acyl-CoA dehydrogenase (hexanoyl-CoA) (ACOAD2f), EC 1.3.99.3
   FAD + Hexanoyl-CoA (n-C6:0CoA) <=> FADH2 + Trans-Hex-2-enoyl-CoA  (cytosol)
   Genes: JHFHOD_04683
   MetaNetX MNXR95303

2. 3-hydroxyacyl-CoA dehydratase (3-hydroxyhexanoyl-CoA) (ECOAH2), EC 4.2.1.17, 4.2.1.74
   (S)-3-Hydroxyhexanoyl-CoA <=> H2O + Trans-Hex-2-enoyl-CoA  (cytosol)
   Genes: JHFHOD_03089 or JHFHOD_03382 or JHFHOD_04668
   Rhea 30547, 30548; KEGG R04749; MetaNetX MNXR97886

3. Acyl-CoA dehydrogenase (octanoyl-CoA) (ACOAD3f), EC 1.3.3.6, 1.3.8.7, 1.3.8.8, 1.3.99.-, 1.3.99.3
   FAD + Octanoyl-CoA (n-C8:0CoA) <=> FADH2 + Trans-Oct-2-enoyl-CoA  (cytosol)
   Genes: JHFHOD_04683
   Rhea 30943, 30944; KEGG R03777; MetaNetX MNXR95304

4. 3-hydroxyacyl-CoA dehydratase (3-hydroxyoctanoyl-CoA) (ECOAH3), EC 4.2.1.17, 4.2.1.74
   (S)-3-Hydroxyoctanoyl-CoA <=> H2O + Trans-Oct-2-enoyl-CoA  (cytosol)
   Genes: JHFHOD_03089 or JHFHOD_03382 or JHFHOD_04668
   Rhea 31199, 31200; KEGG R04746; MetaNetX MNXR97888

5. Acyl-CoA dehydrogenase (decanoyl-CoA) (ACOAD4f), EC 1.3.99.3
   Decanoyl-CoA (n-C10:0CoA) + FAD <=> Trans-Dec-2-enoyl-CoA + FADH2  (cytosol)
   Genes: JHFHOD_04683
   MetaNetX MNXR95298

6. 3-hydroxyacyl-CoA dehydratase (3-hydroxydecanoyl-CoA) (ECOAH4), EC 4.2.1.17, 4.2.1.74
   (S)-3-Hydroxydecanoyl-CoA <=> Trans-Dec-2-enoyl-CoA + H2O  (cytosol)
   Genes: JHFHOD_03089 or JHFHOD_03382 or JHFHOD_04668
   Rhea 31191, 31192; KEGG R04744; MetaNetX MNXR97889

7. Acyl-CoA dehydrogenase (dodecanoyl-CoA) (ACOAD5f), EC 1.3.3.6, 1.3.8.7, 1.3.8.8, 1.3.99.-, 1.3.99.3
   Dodecanoyl-CoA (n-C12:0CoA) + FAD <=> Trans-Dodec-2-enoyl-CoA + FADH2  (cytosol)
   Genes: JHFHOD_04683
   Rhea 31039, 31040; KEGG R03857; MetaNetX MNXR95299

8. 3-hydroxyacyl-CoA dehydratase (3-hydroxydodecanoyl-CoA) (ECOAH5), EC 4.2.1.17, 4.2.1.74
   (S)-3-Hydroxydodecanoyl-CoA <=> Trans-Dodec-2-enoyl-CoA + H2O  (cytosol)
   Genes: JHFHOD_03089 or JHFHOD_03382 or JHFHOD_04668
   Rhea 31075, 31076; KEGG R04170; MetaNetX MNXR97890

9. Acyl-CoA dehydrogenase (tetradecanoyl-CoA) (ACOAD6f), EC 1.3.3.6, 1.3.8.7, 1.3.8.8, 1.3.8.9, 1.3.99.-, 1.3.99.3
   FAD + Tetradecanoyl-CoA (n-C14:0CoA) <=> FADH2 + Trans-Tetradec-2-enoyl-CoA  (cytosol)
   Genes: JHFHOD_04683
   Rhea 28358, 28359; KEGG R03990; MetaNetX MNXR95300

10. 3-cis-2-trans-enoyl-CoA isomerase (CTECOAI6), EC 5.3.3.8
   Tetradecenoyl-CoA (n-C14:1CoA) <=> Trans-Tetradec-2-enoyl-CoA  (cytosol)
   Genes: JHFHOD_03089 or JHFHOD_03382
   MetaNetX MNXR96940

11. 3-hydroxyacyl-CoA dehydratase (3-hydroxytetradecanoyl-CoA) (ECOAH6), EC 4.2.1.17, 4.2.1.74
   (S)-3-Hydroxytetradecanoyl-CoA <=> H2O + Trans-Tetradec-2-enoyl-CoA  (cytosol)
   Genes: JHFHOD_03089 or JHFHOD_03382 or JHFHOD_04668
   Rhea 31171, 31172; KEGG R04740; MetaNetX MNXR97891

12. Acyl-CoA dehydrogenase (octadecanoyl-CoA) (ACOAD8f)
   FAD + Stearoyl-CoA (n-C18:0CoA) <=> FADH2 + Trans-Octadec-2-enoyl-CoA  (cytosol)
   Genes: JHFHOD_04683
   Rhea 40843, 40844; MetaNetX MNXR95317

13. 3-cis-2-trans-enoyl-CoA isomerase (CTECOAI8), EC 5.3.3.8
   Octadecenoyl-CoA (n-C18:1CoA) <=> Trans-Octadec-2-enoyl-CoA  (cytosol)
   Genes: JHFHOD_03089 or JHFHOD_03382
   MetaNetX MNXR96942

14. 3-hydroxyacyl-CoA dehydratase (3-hydroxyoctadecanoyl-CoA) (ECOAH8), EC 4.2.1.134, 4.2.1.17
   (S)-3-Hydroxyoctadecanoyl-CoA <=> H2O + Trans-Octadec-2-enoyl-CoA  (cytosol)
   Genes: JHFHOD_03089 or JHFHOD_03382 or JHFHOD_04668
   MetaNetX MNXR97893

15. 3-cis-2-trans-enoyl-CoA isomerase (CTECOAI7), EC 5.3.3.8
   Hexadecenoyl-CoA (n-C16:1CoA) <=> Trans-Hexadec-2-enoyl-CoA  (cytosol)
   Genes: JHFHOD_03089 or JHFHOD_03382
   MetaNetX MNXR96941

16. Acyl-CoA dehydrogenase (hexadecanoyl-CoA) (ACOAD7f), EC 1.3.3.6, 1.3.8.7, 1.3.8.8, 1.3.8.9, 1.3.99.-, 1.3.99.3
   FAD + Palmitoyl-CoA (n-C16:0CoA) <=> FADH2 + Trans-Hexadec-2-enoyl-CoA  (cytosol)
   Genes: JHFHOD_04683
   Rhea 30747, 30748; KEGG R01279; MetaNetX MNXR95301

17. 3-hydroxyacyl-CoA dehydratase (3-hydroxyhexadecanoyl-CoA) (ECOAH7), EC 4.2.1.17, 4.2.1.74
   (S)-3-Hydroxyhexadecanoyl-CoA <=> H2O + Trans-Hexadec-2-enoyl-CoA  (cytosol)
   Genes: JHFHOD_03089 or JHFHOD_03382 or JHFHOD_04668
   Rhea 31163, 31164; KEGG R04738; MetaNetX MNXR97892

18. Acetyl-CoA C-acetyltransferase (ACACT1r), EC 2.3.1.9
   2 Acetyl-CoA <=> Acetoacetyl-CoA + CoA  (cytosol)
   Genes: JHFHOD_01560 or JHFHOD_02553 or JHFHOD_03851
   Rhea 21036, 21037; KEGG R00238; MetaNetX MNXR95194

19. 3-hydroxyacyl-CoA dehydrogenase (acetoacetyl-CoA) (HACD1), EC 1.1.1.35
   Acetoacetyl-CoA + H+ + NADH <=> (S)-3-Hydroxybutanoyl-CoA + NAD+  (cytosol)
   Genes: JHFHOD_02968 or JHFHOD_04491
   Rhea 30799, 30800; KEGG R01975; MetaNetX MNXR100541

20. 3-hydroxyacyl-CoA dehydratase (3-hydroxybutanoyl-CoA) (ECOAH1), EC 4.2.1.150, 4.2.1.17, 4.2.1.55
   (S)-3-Hydroxybutanoyl-CoA <=> Crotonoyl-CoA + H2O  (cytosol)
   Genes: JHFHOD_03089 or JHFHOD_03382 or JHFHOD_04668
   Rhea 26558, 26559; KEGG R03026; MetaNetX MNXR97883

21. Acyl-CoA dehydrogenase (butanoyl-CoA) (ACOAD1fr)
   Crotonoyl-CoA + FADH2 => Butanoyl-CoA + FAD  (cytosol)
   Genes: JHFHOD_04683 or JHFHOD_06017

22. Acetyl-CoA C-acyltransferase (butanoyl-CoA) (r) (ACACT2r), EC 2.3.1.16, 2.3.1.9
   Acetyl-CoA + Butanoyl-CoA <=> 3-Oxohexanoyl-CoA + CoA  (cytosol)
   Genes: JHFHOD_01560 or JHFHOD_03851
   Rhea 31111, 31112; KEGG R01177; MetaNetX MNXR95196

23. 3-hydroxyacyl-CoA dehydrogenase (3-oxohexanoyl-CoA) (HACD2), EC 1.1.1.211, 1.1.1.35
   3-Oxohexanoyl-CoA + H+ + NADH <=> (S)-3-Hydroxyhexanoyl-CoA + NAD+  (cytosol)
   Genes: JHFHOD_03918 or JHFHOD_04491
   Rhea 31143, 31144; KEGG R04748; MetaNetX MNXR100543

24. Acyl-CoA dehydrogenase (butanoyl-CoA) (ACOAD1f), EC 1.3.3.6, 1.3.8.1, 1.3.8.7, 1.3.99.-, 1.3.99.3
   Butanoyl-CoA + FAD => Crotonoyl-CoA + FADH2  (cytosol)
   Genes: JHFHOD_04683
   Rhea 24004, 24005; KEGG R01175; MetaNetX MNXR95302

25. Acetyl-CoA C-acyltransferase (hexanoyl-CoA) (r) (ACACT3r), EC 2.3.1.9
   Acetyl-CoA + Hexanoyl-CoA (n-C6:0CoA) <=> 3-Oxooctanoyl-CoA + CoA  (cytosol)
   Genes: JHFHOD_01560 or JHFHOD_03851
   MetaNetX MNXR95197

26. 3-hydroxyacyl-CoA dehydrogenase (3-oxooctanoyl-CoA) (HACD3), EC 1.1.1.211, 1.1.1.35
   3-Oxooctanoyl-CoA + H+ + NADH <=> (S)-3-Hydroxyoctanoyl-CoA + NAD+  (cytosol)
   Genes: JHFHOD_03918 or JHFHOD_04491
   Rhea 31195, 31196; KEGG R04745; MetaNetX MNXR100544

27. Acetyl-CoA C-acyltransferase (octanoyl-CoA) (r) (ACACT4r), EC 2.3.1.16, 2.3.1.9
   Acetyl-CoA + Octanoyl-CoA (n-C8:0CoA) <=> 3-Oxodecanoyl-CoA + CoA  (cytosol)
   Genes: JHFHOD_01560 or JHFHOD_03851
   Rhea 31087, 31088; KEGG R03778; MetaNetX MNXR95198

28. 3-hydroxyacyl-CoA dehydrogenase (3-oxodecanoyl-CoA) (HACD4), EC 1.1.1.211, 1.1.1.35
   3-Oxodecanoyl-CoA + H+ + NADH <=> (S)-3-Hydroxydecanoyl-CoA + NAD+  (cytosol)
   Genes: JHFHOD_03918 or JHFHOD_04491
   Rhea 31187, 31188; KEGG R04743; MetaNetX MNXR100545

29. Acetyl-CoA C-acyltransferase (decanoyl-CoA) (r) (ACACT5r), EC 2.3.1.9
   Acetyl-CoA + Decanoyl-CoA (n-C10:0CoA) <=> 3-Oxododecanoyl-CoA + CoA  (cytosol)
   Genes: JHFHOD_01560 or JHFHOD_03851
   MetaNetX MNXR95199

30. 3-hydroxyacyl-CoA dehydrogenase (3-oxododecanoyl-CoA) (HACD5), EC 1.1.1.211, 1.1.1.35
   3-Oxododecanoyl-CoA + H+ + NADH <=> (S)-3-Hydroxydodecanoyl-CoA + NAD+  (cytosol)
   Genes: JHFHOD_03918 or JHFHOD_04491
   Rhea 31179, 31180; KEGG R04741; MetaNetX MNXR100546

31. Acetyl-CoA C-acyltransferase (dodecanoyl-CoA) (r) (ACACT6r), EC 2.3.1.16, 2.3.1.9
   Acetyl-CoA + Dodecanoyl-CoA (n-C12:0CoA) <=> 3-Oxotetradecanoyl-CoA + CoA  (cytosol)
   Genes: JHFHOD_01560
   Rhea 31091, 31092; KEGG R03858; MetaNetX MNXR95201

32. 3-hydroxyacyl-CoA dehydrogenase (3-oxotetradecanoyl-CoA) (HACD6), EC 1.1.1.211, 1.1.1.35
   3-Oxotetradecanoyl-CoA + H+ + NADH <=> (S)-3-Hydroxytetradecanoyl-CoA + NAD+  (cytosol)
   Genes: JHFHOD_03918 or JHFHOD_04491
   Rhea 31167, 31168; KEGG R04739; MetaNetX MNXR100547

33. Acetyl-CoA C-acyltransferase (tetradecanoyl-CoA) (r) (ACACT7r), EC 2.3.1.155, 2.3.1.16, 2.3.1.9
   Acetyl-CoA + Tetradecanoyl-CoA (n-C14:0CoA) <=> 3-Oxohexadecanoyl-CoA + CoA  (cytosol)
   Genes: JHFHOD_01560 or JHFHOD_03851
   Rhea 18161, 18162; KEGG R03991; MetaNetX MNXR95203

34. 3-hydroxyacyl-CoA dehydrogenase (3-oxohexadecanoyl-CoA) (HACD7), EC 1.1.1.211, 1.1.1.35
   3-Oxohexadecanoyl-CoA + H+ + NADH <=> (S)-3-Hydroxyhexadecanoyl-CoA + NAD+  (cytosol)
   Genes: JHFHOD_03918 or JHFHOD_04491
   Rhea 31159, 31160; KEGG R04737; MetaNetX MNXR100548

35. Acetyl-CoA acyltransferase (hexadecanoyl-CoA), (r) (ACACT8r)
   3-Oxooctadecanoyl-CoA + CoA <=> Acetyl-CoA + Palmitoyl-CoA (n-C16:0CoA)  (cytosol)
   Genes: JHFHOD_01560
   Rhea 35279, 35280; MetaNetX MNXR95204

36. Acetyl-CoA carboxylase (ACCOAC), EC 6.4.1.2
   Acetyl-CoA + ATP + Bicarbonate => ADP + H+ + Malonyl CoA + Phosphate  (cytosol)
   Genes: JHFHOD_00140 or JHFHOD_02087 or JHFHOD_02225 or JHFHOD_04328 or (JHFHOD_00140 and JHFHOD_04328) or (JHFHOD_01464 and JHFHOD_02337) or (JHFHOD_02087 and JHFHOD_04328) or (JHFHOD_00140 and JHFHOD_02087 and JHFHOD_04328) or (JHFHOD_02087 and JHFHOD_02088 and JHFHOD_04328) or (JHFHOD_02087 and JHFHOD_03202 and JHFHOD_04328)
   Rhea 11308, 11309; KEGG R00742; MetaNetX MNXR95219

37. Acetyl-CoA C-acyltransferase (3-oxovaleryl-CoA) (VCACT)
   Acetyl-CoA + Propanoyl-CoA <=> 3-Ocopentanoyl-CoA + CoA  (cytosol)
   Genes: JHFHOD_01560
   MetaNetX MNXR105195

38. 3-hydroxyacyl-CoA dehydrogenase (3-hydroxyacyl-CoA dehydrogenase (3-oxovaleryl-CoA)) (HVCD)
   3-Ocopentanoyl-CoA + H+ + NADH <=> 3-Hydroxypentoyl-CoA + NAD+  (cytosol)
   Genes: JHFHOD_04491
   MetaNetX MNXR100745

39. 3-hydroxyacyl-CoA dehydratase (3-hydroxypentanoyl-CoA) (VECOAH)
   3-Hydroxypentoyl-CoA <=> H2O + Pent-2-enoyl-CoA  (cytosol)
   Genes: JHFHOD_03089 or JHFHOD_03382 or JHFHOD_04668
   MetaNetX MNXR105198

40. 3-hydroxyacyl-CoA dehydrogenase (3-oxooctadecanoyl-CoA), peroxisomal (HACD8), EC 1.1.1.35
   3-Oxooctadecanoyl-CoA + H+ + NADH <=> (S)-3-Hydroxyoctadecanoyl-CoA + NAD+  (cytosol)
   Genes: JHFHOD_04491
   MetaNetX MNXR100549

41. 3-hydroxyacyl-CoA dehydrogenase (3-oxooctadecanoyl-CoA) (HACD8i), EC 1.1.1.35
   (S)-3-Hydroxyoctadecanoyl-CoA + NAD+ => 3-Oxooctadecanoyl-CoA + H+ + NADH  (cytosol)
   Genes: JHFHOD_04668
   MetaNetX MNXR100549